BC (cumbof/muODE): diethylphosphate degradation
Organism: an organism or community that the file does not name
5 reactions and 3 genes.

1. Glycerone phosphate phosphohydrolase (alkaline optimum) (rxn00743_c0), EC 3.1.3.2, 3.1.3.1
   H2O + Glycerone-phosphate → Phosphate + Glycerone  (cytosol)
   Genes: CP022412_2_1593 or CP022412_2_3405 or CP022412_2_372

2. thiamin monophosphate phosphohydrolase (rxn01539_c0), EC 3.1.3.2, 3.1.3.1
   H2O + Thiamine phosphate → Phosphate + Thiamin  (cytosol)
   Genes: CP022412_2_1593 or CP022412_2_3405 or CP022412_2_372

3. 4-Nitrophenyl phosphate phosphohydrolase (rxn02166_c0), EC 3.1.3.2, 3.1.3.1
   H2O + 4-Nitrophenyl phosphate → Phosphate + PNP  (cytosol)
   Genes: CP022412_2_1593 or CP022412_2_3405 or CP022412_2_372

4. 2-Amino-4-hydroxy-6-(erythro-1,2,3-trihydroxypropyl) dihydropteridine triphosphate phosphohydrolase (alkaline optimum) (rxn03167_c0), EC 3.1.3.2, 3.1.3.1
   3 H2O + 7,8-Dihydroneopterin 3'-triphosphate → 2 H+ + 3 Phosphate + Dihydroneopterin  (cytosol)
   Genes: CP022412_2_1593 or CP022412_2_3405 or CP022412_2_372

5. alkaline phosphatase (rxn25123_c0), EC 3.1.3.2, 3.1.3.1
   H2O + ethylphosphate → Phosphate + Ethanol  (cytosol)
   Genes: CP022412_2_1593 or CP022412_2_3405 or CP022412_2_372